One subsystem of Path2Models BMID000000141836, a genome-scale metabolic model of Bacillus subtilis (strain 168): 1 reaction and 1 gene.
The model assigns no subsystems; reactions are grouped by the KEGG pathway of their KEGG reaction, so a group may be only a fragment of its pathway. Arrows are two-way because the pipeline did not curate directions.

reaction | equation | compartment | EC | gene rule | PMID
(1S,2R)-1-C-(indol-3-yl)glycerol 3-phosphate D-glyceraldehyde-3-phosphate-lyase | indole + D-glyceraldehyde 3-phosphate <-> (1S,2R)-1-C-(indol-3-yl)glycerol 3-phosphate(2-) | intracellular | 4.1.2.8, 4.2.1.20 | trpA [BSU22630] | -

Subsystem: Benzoxazinoid biosynthesis